iYL1228 strain model KP6973: Membrane Lipid Metabolism
Organism: Klebsiella pneumoniae strain KP6973
41 reactions and 16 genes.

1. Acyl-CoA dehydrogenase (octadecanoyl-CoA)
   FAD + Stearoyl-CoA (n-C18:0CoA) <=> FADH2 + Trans-Octadec-2-enoyl-CoA  (cytosol)
   Genes: fadE [KPN_00235]

2. 3-hydroxyacyl-CoA dehydratase (3-hydroxyoctadecanoyl-CoA), EC 4.2.1.134, 4.2.1.17
   (S)-3-Hydroxyoctadecanoyl-CoA <=> H2O + Trans-Octadec-2-enoyl-CoA  (cytosol)
   Genes: fadB [KPN_04340] or yfcX [KPN_02723]

3. 3-hydroxyacyl-CoA dehydratase (3-hydroxybutanoyl-CoA), EC 4.2.1.150, 4.2.1.17, 4.2.1.55
   (S)-3-Hydroxybutanoyl-CoA <=> Crotonoyl-CoA + H2O  (cytosol)
   Genes: yfcX [KPN_02723] or fadB [KPN_04340]

4. Acyl-CoA dehydrogenase (butanoyl-CoA), EC 1.3.3.6, 1.3.8.1, 1.3.8.7
   Butanoyl-CoA + FAD <=> Crotonoyl-CoA + FADH2  (cytosol)
   Genes: fadE [KPN_00235]

5. 3-hydroxyacyl-CoA dehydratase (3-hydroxyhexanoyl-CoA), EC 4.2.1.17, 4.2.1.74
   (S)-3-Hydroxyhexanoyl-CoA <=> H2O + Trans-Hex-2-enoyl-CoA  (cytosol)
   Genes: yfcX [KPN_02723] or fadB [KPN_04340]

6. Acyl-CoA dehydrogenase (hexanoyl-CoA), EC 1.3.99.3
   FAD + Hexanoyl-CoA (n-C6:0CoA) <=> FADH2 + Trans-Hex-2-enoyl-CoA  (cytosol)
   Genes: fadE [KPN_00235]

7. 3-hydroxyacyl-CoA dehydratase (3-hydroxyoctanoyl-CoA), EC 4.2.1.17, 4.2.1.74
   (S)-3-Hydroxyoctanoyl-CoA <=> H2O + Trans-Oct-2-enoyl-CoA  (cytosol)
   Genes: yfcX [KPN_02723] or fadB [KPN_04340]

8. Acyl-CoA dehydrogenase (octanoyl-CoA), EC 1.3.3.6, 1.3.8.7, 1.3.8.8
   FAD + Octanoyl-CoA (n-C8:0CoA) <=> FADH2 + Trans-Oct-2-enoyl-CoA  (cytosol)
   Genes: fadE [KPN_00235]

9. 3-hydroxyacyl-CoA dehydratase (3-hydroxydecanoyl-CoA), EC 4.2.1.17, 4.2.1.74
   (S)-3-Hydroxydecanoyl-CoA <=> Trans-Dec-2-enoyl-CoA + H2O  (cytosol)
   Genes: fadB [KPN_04340] or yfcX [KPN_02723]

10. Acyl-CoA dehydrogenase (decanoyl-CoA), EC 1.3.99.3
   Decanoyl-CoA (n-C10:0CoA) + FAD <=> Trans-Dec-2-enoyl-CoA + FADH2  (cytosol)
   Genes: fadE [KPN_00235]

11. 3-hydroxyacyl-CoA dehydratase (3-hydroxydodecanoyl-CoA), EC 4.2.1.17, 4.2.1.74
   (S)-3-Hydroxydodecanoyl-CoA <=> Trans-Dodec-2-enoyl-CoA + H2O  (cytosol)
   Genes: fadB [KPN_04340] or yfcX [KPN_02723]

12. Acyl-CoA dehydrogenase (dodecanoyl-CoA), EC 1.3.3.6, 1.3.8.7, 1.3.8.8
   Dodecanoyl-CoA (n-C12:0CoA) + FAD <=> Trans-Dodec-2-enoyl-CoA + FADH2  (cytosol)
   Genes: fadE [KPN_00235]

13. 3-hydroxyacyl-CoA dehydratase (3-hydroxytetradecanoyl-CoA), EC 4.2.1.17, 4.2.1.74
   (S)-3-Hydroxytetradecanoyl-CoA <=> H2O + Trans-Tetradec-2-enoyl-CoA  (cytosol)
   Genes: fadB [KPN_04340] or yfcX [KPN_02723]

14. Acyl-CoA dehydrogenase (tetradecanoyl-CoA), EC 1.3.3.6, 1.3.8.7, 1.3.8.8
   FAD + Tetradecanoyl-CoA (n-C14:0CoA) <=> FADH2 + Trans-Tetradec-2-enoyl-CoA  (cytosol)
   Genes: fadE [KPN_00235]

15. 3-hydroxyacyl-CoA dehydratase (3-hydroxyhexadecanoyl-CoA), EC 4.2.1.17, 4.2.1.74
   (S)-3-Hydroxyhexadecanoyl-CoA <=> H2O + Trans-Hexadec-2-enoyl-CoA  (cytosol)
   Genes: fadB [KPN_04340] or yfcX [KPN_02723]

16. Acyl-CoA dehydrogenase (hexadecanoyl-CoA), EC 1.3.3.6, 1.3.8.7, 1.3.8.8
   FAD + Palmitoyl-CoA (n-C16:0CoA) <=> FADH2 + Trans-Hexadec-2-enoyl-CoA  (cytosol)
   Genes: fadE [KPN_00235]

17. 3-hydroxyacyl-CoA dehydrogenase (acetoacetyl-CoA), EC 1.1.1.35
   (S)-3-Hydroxybutanoyl-CoA + NAD+ => Acetoacetyl-CoA + H+ + NADH  (cytosol)
   Genes: yfcX [KPN_02723] or fadB [KPN_04340]

18. 3-ketoacyl-CoA thiolase, EC 2.3.1.9
   Acetoacetyl-CoA + CoA => 2 Acetyl-CoA  (cytosol)
   Genes: yfcY [KPN_02724] or fadA [KPN_04339]

19. Acetyl-CoA carboxylase, EC 6.4.1.2
   Acetyl-CoA + ATP C10H12N5O13P3 + Bicarbonate => ADP C10H12N5O10P2 + H+ + Malonyl CoA C24H33N7O19P3S + Phosphate  (cytosol)
   Genes: accD [KPN_02706] and accC [KPN_03665] and accA [KPN_00198] and accB [KPN_03664]

20. Malonyl-CoA-ACP transacylase, EC 2.3.1.-, 2.3.1.0, 2.3.1.39
   Acyl carrier protein + Malonyl CoA C24H33N7O19P3S <=> CoA + Malonyl-[acyl-carrier protein]  (cytosol)
   Genes: acpP [KPN_01092] and fabD [KPN_01090]

21. Beta-ketoacyl-ACP synthase, EC 2.3.1.-, 2.3.1.179, 2.3.1.180
   Acetyl-ACP + H+ + Malonyl-[acyl-carrier protein] => Acyl carrier protein + Acetoacetyl-ACP + CO2  (cytosol)
   Genes: fabF [KPN_01093] or fabB [KPN_02713]

22. Acetyl-CoA ACP transacylase, EC 2.3.1.-, 2.3.1.179, 2.3.1.180
   Acyl carrier protein + Acetyl-CoA <=> Acetyl-ACP + CoA  (cytosol)
   Genes: acpP [KPN_01092] and fabH [KPN_01089]

23. Beta-ketoacyl-ACP synthase (2), EC 2.3.1.180
   Acetyl-CoA + H+ + Malonyl-[acyl-carrier protein] => Acetoacetyl-ACP + CO2 + CoA  (cytosol)
   Genes: fabH [KPN_01089]

24. Malonyl-ACP decarboxylase, EC 2.3.1, 4.1.1.87
   H+ + Malonyl-[acyl-carrier protein] => Acetyl-ACP + CO2  (cytosol)
   Genes: fabB [KPN_02713] or (KPN_01561 and KPN_01560)

25. 3-hydroxyacyl-CoA dehydrogenase (3-oxohexanoyl-CoA), EC 1.1.1.211, 1.1.1.35
   (S)-3-Hydroxyhexanoyl-CoA + NAD+ => 3-Oxohexanoyl-CoA + H+ + NADH  (cytosol)
   Genes: yfcX [KPN_02723] or fadB [KPN_04340]

26. Acetyl-CoA C-acyltransferase (butanoyl-CoA) (r), EC 2.3.1.16, 2.3.1.9
   3-Oxohexanoyl-CoA + CoA => Acetyl-CoA + Butanoyl-CoA  (cytosol)
   Genes: fadA [KPN_04339] or yfcY [KPN_02724]

27. 3-hydroxyacyl-CoA dehydrogenase (3-oxooctanoyl-CoA), EC 1.1.1.211, 1.1.1.35
   (S)-3-Hydroxyoctanoyl-CoA + NAD+ => 3-Oxooctanoyl-CoA + H+ + NADH  (cytosol)
   Genes: fadB [KPN_04340] or yfcX [KPN_02723]

28. Acetyl-CoA C-acyltransferase (hexanoyl-CoA) (r), EC 2.3.1.9
   3-Oxooctanoyl-CoA + CoA => Acetyl-CoA + Hexanoyl-CoA (n-C6:0CoA)  (cytosol)
   Genes: fadA [KPN_04339] or yfcY [KPN_02724]

29. 3-hydroxyacyl-CoA dehydrogenase (3-oxodecanoyl-CoA), EC 1.1.1.211, 1.1.1.35
   (S)-3-Hydroxydecanoyl-CoA + NAD+ => 3-Oxodecanoyl-CoA + H+ + NADH  (cytosol)
   Genes: fadB [KPN_04340] or yfcX [KPN_02723]

30. Acetyl-CoA C-acyltransferase (octanoyl-CoA) (r), EC 2.3.1.16, 2.3.1.9
   3-Oxodecanoyl-CoA + CoA => Acetyl-CoA + Octanoyl-CoA (n-C8:0CoA)  (cytosol)
   Genes: yfcY [KPN_02724] or fadA [KPN_04339]

31. 3-hydroxyacyl-CoA dehydrogenase (3-oxododecanoyl-CoA), EC 1.1.1.211, 1.1.1.35
   (S)-3-Hydroxydodecanoyl-CoA + NAD+ => 3-Oxododecanoyl-CoA + H+ + NADH  (cytosol)
   Genes: fadB [KPN_04340] or yfcX [KPN_02723]

32. Acetyl-CoA C-acyltransferase (decanoyl-CoA) (r), EC 2.3.1.9
   3-Oxododecanoyl-CoA + CoA => Acetyl-CoA + Decanoyl-CoA (n-C10:0CoA)  (cytosol)
   Genes: fadA [KPN_04339] or yfcY [KPN_02724]

33. 3-hydroxyacyl-CoA dehydrogenase (3-oxotetradecanoyl-CoA), EC 1.1.1.211, 1.1.1.35
   (S)-3-Hydroxytetradecanoyl-CoA + NAD+ => 3-Oxotetradecanoyl-CoA + H+ + NADH  (cytosol)
   Genes: fadB [KPN_04340] or yfcX [KPN_02723]

34. Acetyl-CoA C-acyltransferase (dodecanoyl-CoA) (r), EC 2.3.1.16, 2.3.1.9
   3-Oxotetradecanoyl-CoA + CoA => Acetyl-CoA + Dodecanoyl-CoA (n-C12:0CoA)  (cytosol)
   Genes: yfcY [KPN_02724] or fadA [KPN_04339]

35. 3-hydroxyacyl-CoA dehydrogenase (3-oxohexadecanoyl-CoA), EC 1.1.1.211, 1.1.1.35
   (S)-3-Hydroxyhexadecanoyl-CoA + NAD+ => 3-Oxohexadecanoyl-CoA + H+ + NADH  (cytosol)
   Genes: yfcX [KPN_02723] or fadB [KPN_04340]

36. Acetyl-CoA C-acyltransferase (tetradecanoyl-CoA) (r), EC 2.3.1.155, 2.3.1.16, 2.3.1.9
   3-Oxohexadecanoyl-CoA + CoA => Acetyl-CoA + Tetradecanoyl-CoA (n-C14:0CoA)  (cytosol)
   Genes: yfcY [KPN_02724] or fadA [KPN_04339]

37. 3-hydroxyacyl-CoA dehydrogenase (3-oxooctadecanoyl-CoA), EC 1.1.1.35
   (S)-3-Hydroxyoctadecanoyl-CoA + NAD+ => 3-Oxooctadecanoyl-CoA + H+ + NADH  (cytosol)
   Genes: fadB [KPN_04340] or yfcX [KPN_02723]

38. Acetyl-CoA acyltransferase (hexadecanoyl-CoA), (r)
   3-Oxooctadecanoyl-CoA + CoA => Acetyl-CoA + Palmitoyl-CoA (n-C16:0CoA)  (cytosol)
   Genes: fadA [KPN_04339] or yfcY [KPN_02724]

39. 3-cis-2-trans-enoyl-CoA isomerase, EC 5.3.3.8
   Hexadecenoyl-CoA (n-C16:1CoA) => Trans-Hexadec-2-enoyl-CoA  (cytosol)
   Genes: fadB [KPN_04340]

40. 3-cis-2-trans-enoyl-CoA isomerase, EC 5.3.3.8
   Octadecenoyl-CoA (n-C18:1CoA) => Trans-Octadec-2-enoyl-CoA  (cytosol)
   Genes: fadB [KPN_04340]

41. 3-cis-2-trans-enoyl-CoA isomerase, EC 5.3.3.8
   Tetradecenoyl-CoA (n-C14:1CoA) => Trans-Tetradec-2-enoyl-CoA  (cytosol)
   Genes: fadB [KPN_04340]

Genes: accD, accC, accA, accB, fadE, acpP, fabH, yfcX, fadB, fabF, fabB, yfcY, fadA, KPN_01561, KPN_01560, fabD